# Porphyrin metabolism - Arcobacter sp. 15-2
KEGG pathway arco00860
Organism: Arcobacter sp. 15-2 (Prokaryotes > Bacteria > Campylobacterota > Arcobacter)
Genes are placed on KEGG's reference pathway by orthology. The organism may not use every step.
Only part of this genome's gene assignments is listed here.
Class: Metabolism > Metabolism of cofactors and vitamins

Porphyrins are a group of chemical compounds with the backbone ring structure consisting of four linked pyrrole units. Metal complexes of porphyrins, as well as those of corrinoids with the one-carbon shorter ring structure, play important biological roles. They include iron-containing heme, magnesium-containing chlorophyll, nickel-containing coenzyme F430 and cobalt-containing cobamide (such as vitamin B12 coenzyme) as shown in this map.

Reactions
  Cobalt-precorrin 5B => Cobalt-precorrin 6. Cobalt-precorrin 5B + S-Adenosyl-L-methionine <=> Cobalt-precorrin 6 + S-Adenosyl-L-homocysteine (R07773, EC 2.1.1.195). Catalysed by cobalt-precorrin-5B (C1)-methyltransferase: cbiD (ALC152_21450).
  L-Glutamate => L-Glutamyl-tRNA(Glu). tRNA(Glu) + L-Glutamate + ATP <=> L-Glutamyl-tRNA(Glu) + Diphosphate + AMP (R05578, EC 6.1.1.17). Catalysed by glutamyl-tRNA synthetase: gltX_2 (ALC152_11140).
  L-Glutamyl-tRNA(Glu) => (S)-4-Amino-5-oxopentanoate. L-Glutamyl-tRNA(Glu) + NADPH + H+ <=> (S)-4-Amino-5-oxopentanoate + tRNA(Glu) + NADP+ (R04109, EC 1.2.1.70). Catalysed by glutamyl-tRNA reductase: hemA (ALC152_18120).
